A KEGG organism pathway
Organism: Chryseobacterium fluminis (Prokaryotes > Bacteria > Bacteroidota > Chryseobacterium) (part 1 of 2)
Projected from a reference pathway through KEGG orthologs, so not all of it need apply to this organism.

Reaction sequence 1
1) 5-Phospho-alpha-D-ribose 1-diphosphate <=> 1-(5-Phospho-D-ribosyl)-ATP. 1-(5-Phospho-D-ribosyl)-ATP + Diphosphate <=> ATP + 5-Phospho-alpha-D-ribose 1-diphosphate (R01071, EC 2.4.2.17). Catalysed by ATP phosphoribosyltransferase: hisG (ODZ84_01740).
2) 1-(5-Phospho-D-ribosyl)-ATP <=> Phosphoribosyl-AMP. 1-(5-Phospho-D-ribosyl)-ATP + H2O <=> Phosphoribosyl-AMP + Diphosphate (R04035, EC 3.6.1.31). Catalysed by phosphoribosyl-AMP cyclohydrolase / phosphoribosyl-ATP pyrophosphohydrolase: hisIE (ODZ84_01775).
3) Phosphoribosyl-AMP <=> 5-(5-Phospho-D-ribosylaminoformimino)-1-(5-phosphoribosyl)-imidazole-4-carboxamide. Phosphoribosyl-AMP + H2O <=> 5-(5-Phospho-D-ribosylaminoformimino)-1-(5-phosphoribosyl)-imidazole-4-carboxamide (R04037, EC 3.5.4.19). Catalysed by phosphoribosyl-AMP cyclohydrolase / phosphoribosyl-ATP pyrophosphohydrolase: hisIE.
4) 5-(5-Phospho-D-ribosylaminoformimino)-1-(5-phosphoribosyl)-imidazole-4-carboxamide <=> N-(5'-Phospho-D-1'-ribulosylformimino)-5-amino-1-(5''-phospho-D-ribosyl)-4-imidazolecarboxamide (R04640, EC 5.3.1.16). Catalysed by phosphoribosylformimino-5-aminoimidazole carboxamide ribotide isomerase: hisA (ODZ84_01765).
5) N-(5'-Phospho-D-1'-ribulosylformimino)-5-amino-1-(5''-phospho-D-ribosyl)-4-imidazolecarboxamide <=> D-erythro-1-(Imidazol-4-yl)glycerol 3-phosphate. N-(5'-Phospho-D-1'-ribulosylformimino)-5-amino-1-(5''-phospho-D-ribosyl)-4-imidazolecarboxamide + L-Glutamine <=> D-erythro-1-(Imidazol-4-yl)glycerol 3-phosphate + 1-(5'-Phosphoribosyl)-5-amino-4-imidazolecarboxamide + L-Glutamate (R04558, EC 4.3.2.10). Catalysed by imidazole glycerol-phosphate synthase subunit HisF: hisF (ODZ84_01770), ODZ84_09075; imidazole glycerol-phosphate synthase subunit HisH: hisH (ODZ84_01760), hisH (ODZ84_09080).
6) D-erythro-1-(Imidazol-4-yl)glycerol 3-phosphate <=> 3-(Imidazol-4-yl)-2-oxopropyl phosphate. D-erythro-1-(Imidazol-4-yl)glycerol 3-phosphate <=> 3-(Imidazol-4-yl)-2-oxopropyl phosphate + H2O (R03457, EC 4.2.1.19). Catalysed by imidazoleglycerol-phosphate dehydratase / histidinol-phosphatase: hisB (ODZ84_01755).
7) 3-(Imidazol-4-yl)-2-oxopropyl phosphate <=> L-Histidinol phosphate. L-Histidinol phosphate + 2-Oxoglutarate <=> 3-(Imidazol-4-yl)-2-oxopropyl phosphate + L-Glutamate (R03243, EC 2.6.1.9). Catalysed by histidinol-phosphate aminotransferase: hisC (ODZ84_01750).
8) L-Histidinol phosphate <=> L-Histidinol. L-Histidinol phosphate + H2O <=> L-Histidinol + Orthophosphate (R03013, EC 3.1.3.15). Catalysed by imidazoleglycerol-phosphate dehydratase / histidinol-phosphatase: hisB.
9) L-Histidinol <=> L-Histidinal. L-Histidinol + NAD+ <=> L-Histidinal + NADH + H+ (R03012, EC 1.1.1.23). Catalysed by histidinol dehydrogenase: hisD (ODZ84_01745).
10) L-Histidinal <=> L-Histidine. L-Histidinal + H2O + NAD+ <=> L-Histidine + NADH + H+ (R01163, EC 1.1.1.23). Catalysed by histidinol dehydrogenase: hisD.

Reaction sequence 2
1) Chorismate <=> Anthranilate. Chorismate + Ammonia <=> Anthranilate + Pyruvate + H2O (R00985, EC 4.1.3.27). Catalysed by anthranilate synthase component I: ODZ84_21550; anthranilate synthase component II: ODZ84_21545. Alternatively: Chorismate + L-Glutamine <=> Anthranilate + Pyruvate + L-Glutamate (R00986, EC 4.1.3.27). Catalysed by anthranilate synthase component I: ODZ84_21550; anthranilate synthase component II: ODZ84_21545.
2) Anthranilate <=> N-(5-Phospho-D-ribosyl)anthranilate. N-(5-Phospho-D-ribosyl)anthranilate + Diphosphate <=> Anthranilate + 5-Phospho-alpha-D-ribose 1-diphosphate (R01073, EC 2.4.2.18). Catalysed by anthranilate phosphoribosyltransferase: trpD (ODZ84_21540).
3) N-(5-Phospho-D-ribosyl)anthranilate <=> 1-(2-Carboxyphenylamino)-1-deoxy-D-ribulose 5-phosphate (R03509, EC 5.3.1.24). Catalysed by phosphoribosylanthranilate isomerase: ODZ84_21530.
4) 1-(2-Carboxyphenylamino)-1-deoxy-D-ribulose 5-phosphate <=> Indoleglycerol phosphate. 1-(2-Carboxyphenylamino)-1-deoxy-D-ribulose 5-phosphate <=> Indoleglycerol phosphate + CO2 + H2O (R03508, EC 4.1.1.48). Catalysed by indole-3-glycerol phosphate synthase: trpC (ODZ84_21535).
5) Indoleglycerol phosphate <=> L-Tryptophan. L-Serine + Indoleglycerol phosphate <=> L-Tryptophan + D-Glyceraldehyde 3-phosphate + H2O (R02722, EC 4.2.1.20). Catalysed by tryptophan synthase alpha chain: trpA (ODZ84_21515); tryptophan synthase beta chain: trpB (ODZ84_21520).

Reaction sequence 3
1) L-Aspartate <=> 4-Phospho-L-aspartate. ATP + L-Aspartate <=> ADP + 4-Phospho-L-aspartate (R00480, EC 2.7.2.4). Catalysed by aspartate kinase: ODZ84_08125; bifunctional aspartokinase / homoserine dehydrogenase 1: thrA (ODZ84_10230), ODZ84_16625.
2) 4-Phospho-L-aspartate <=> L-Aspartate 4-semialdehyde. L-Aspartate 4-semialdehyde + Orthophosphate + NADP+ <=> 4-Phospho-L-aspartate + NADPH + H+ (R02291, EC 1.2.1.11). Catalysed by aspartate-semialdehyde dehydrogenase: ODZ84_15490.
3) L-Aspartate 4-semialdehyde <=> L-Homoserine. L-Homoserine + NAD+ <=> L-Aspartate 4-semialdehyde + NADH + H+ (R01773, EC 1.1.1.3). Catalysed by bifunctional aspartokinase / homoserine dehydrogenase 1: thrA, ODZ84_16625. Alternatively: L-Homoserine + NADP+ <=> L-Aspartate 4-semialdehyde + NADPH + H+ (R01775, EC 1.1.1.3). Catalysed by bifunctional aspartokinase / homoserine dehydrogenase 1: thrA, ODZ84_16625.
4) L-Homoserine <=> O-Phospho-L-homoserine. ATP + L-Homoserine <=> ADP + O-Phospho-L-homoserine (R01771, EC 2.7.1.39). Catalysed by homoserine kinase: ODZ84_10235.
5) O-Phospho-L-homoserine <=> L-Threonine. O-Phospho-L-homoserine + H2O <=> L-Threonine + Orthophosphate (R01466, EC 4.2.3.1). Catalysed by threonine synthase: thrC (ODZ84_10240).

Reaction sequence 4 (genes listed for only part of it)
1) Geranylgeranyl diphosphate <=> Prephytoene diphosphate. 2 Geranylgeranyl diphosphate <=> Diphosphate + Prephytoene diphosphate (R02065, EC 2.5.1.32). Catalysed by 15-cis-phytoene synthase: ODZ84_06670.
2) Prephytoene diphosphate <=> 15-cis-Phytoene. Prephytoene diphosphate <=> Diphosphate + 15-cis-Phytoene (R04218, EC 2.5.1.32). Catalysed by 15-cis-phytoene synthase: ODZ84_06670.
3) 15-cis-Phytoene <=> 15,9'-dicis-Phytofluene. Reaction R09653. No gene is listed for this step.
4) 15,9'-dicis-Phytofluene <=> 9,15,9'-tricis-zeta-Carotene. Reaction R09654. No gene is listed for this step.
5) 9,15,9'-tricis-zeta-Carotene <=> 9,9'-dicis-zeta-Carotene. Reaction R09655. No gene is listed for this step.
6) 9,9'-dicis-zeta-Carotene <=> 7,9,9'-tricis-Neurosporene. Reaction R09656. No gene is listed for this step.
7) 7,9,9'-tricis-Neurosporene <=> 7,9,7',9'-tetracis-Lycopene. Reaction R09658. No gene is listed for this step.
8) 7,9,7',9'-tetracis-Lycopene <=> Lycopene. Reaction R07512. No gene is listed for this step.
9) From the product of step 2: 15-cis-Phytoene <=> all-trans-Phytofluene. 15-cis-Phytoene + Acceptor <=> all-trans-Phytofluene + Reduced acceptor (R09692, EC 1.3.99.28, 1.3.99.29, 1.3.99.31). Catalysed by phytoene desaturase: ODZ84_06675.
10) all-trans-Phytofluene <=> all-trans-zeta-Carotene. all-trans-Phytofluene + Acceptor <=> all-trans-zeta-Carotene + Reduced acceptor (R04787, EC 1.3.99.28, 1.3.99.29, 1.3.99.31). Catalysed by phytoene desaturase: ODZ84_06675.
11) all-trans-zeta-Carotene <=> all-trans-Neurosporene. all-trans-zeta-Carotene + Reduced acceptor + Oxygen <=> all-trans-Neurosporene + 2 H2O + Acceptor (R04798, EC 1.3.99.26, 1.3.99.28, 1.3.99.31). Catalysed by phytoene desaturase: ODZ84_06675.
12) all-trans-Neurosporene <=> Lycopene. all-trans-Neurosporene + Reduced acceptor + Oxygen <=> Lycopene + Acceptor + 2 H2O (R04800, EC 1.3.99.26, 1.3.99.31). Catalysed by phytoene desaturase: ODZ84_06675.

Reaction sequence 5
1) 3-Methyl-2-oxobutanoic acid + Acetyl-CoA <=> alpha-Isopropylmalate. alpha-Isopropylmalate + CoA <=> Acetyl-CoA + 3-Methyl-2-oxobutanoic acid + H2O (R01213, EC 2.3.3.13). Catalysed by 2-isopropylmalate synthase: ODZ84_01985.
2) alpha-Isopropylmalate <=> (2R,3S)-3-Isopropylmalate. alpha-Isopropylmalate <=> 2-Isopropylmaleate + H2O (R03968, EC 4.2.1.33). Catalysed by 3-isopropylmalate/(R)-2-methylmalate dehydratase large subunit: leuC (ODZ84_01990); 3-isopropylmalate/(R)-2-methylmalate dehydratase small subunit: leuD (ODZ84_01995). Then: (2R,3S)-3-Isopropylmalate <=> 2-Isopropylmaleate + H2O (R04001, EC 4.2.1.33). Catalysed by 3-isopropylmalate/(R)-2-methylmalate dehydratase large subunit: leuC; 3-isopropylmalate/(R)-2-methylmalate dehydratase small subunit: leuD.
3) (2R,3S)-3-Isopropylmalate => 4-Methyl-2-oxopentanoate. (2R,3S)-3-Isopropylmalate + NAD+ <=> (2S)-2-Isopropyl-3-oxosuccinate + NADH + H+ (R04426, EC 1.1.1.85). Catalysed by 3-isopropylmalate dehydrogenase: leuB (ODZ84_02000). Then: 4-Methyl-2-oxopentanoate + CO2 <=> (2S)-2-Isopropyl-3-oxosuccinate (R01652). Non-enzymatic.

Reaction sequence 6
1) D-Glucose 1-phosphate <=> dTDP-glucose. dTTP + D-Glucose 1-phosphate <=> Diphosphate + dTDP-glucose (R02328, EC 2.7.7.24). Catalysed by glucose-1-phosphate thymidylyltransferase: rfbA (ODZ84_15775), ODZ84_16800.
2) dTDP-glucose <=> dTDP-4-oxo-6-deoxy-D-glucose. dTDP-glucose <=> dTDP-4-oxo-6-deoxy-D-glucose + H2O (R06513, EC 4.2.1.46). Catalysed by dTDP-glucose 4,6-dehydratase: rfbB (ODZ84_15780).
3) dTDP-4-oxo-6-deoxy-D-glucose <=> dTDP-4-dehydro-beta-L-rhamnose (R06514, EC 5.1.3.13). Catalysed by dTDP-4-dehydrorhamnose 3,5-epimerase: rfbC (ODZ84_09010).
4) dTDP-4-dehydro-beta-L-rhamnose <=> dTDP-L-rhamnose. dTDP-L-rhamnose + NADP+ <=> dTDP-4-dehydro-beta-L-rhamnose + NADPH + H+ (R02777, EC 1.1.1.133). Catalysed by dTDP-4-dehydrorhamnose reductase: rfbD (ODZ84_12385).

Reaction sequence 7
1) Dimethylallyl diphosphate + Isopentenyl diphosphate <=> Geranyl diphosphate. Dimethylallyl diphosphate + Isopentenyl diphosphate <=> Diphosphate + Geranyl diphosphate (R01658, EC 2.5.1.1). Catalysed by geranylgeranyl diphosphate synthase, type II: ODZ84_19965.
2) Geranyl diphosphate + Isopentenyl diphosphate <=> trans,trans-Farnesyl diphosphate. Geranyl diphosphate + Isopentenyl diphosphate <=> Diphosphate + trans,trans-Farnesyl diphosphate (R02003, EC 2.5.1.10). Catalysed by geranylgeranyl diphosphate synthase, type II: ODZ84_19965.
3) trans,trans-Farnesyl diphosphate + Isopentenyl diphosphate <=> Geranylgeranyl diphosphate. trans,trans-Farnesyl diphosphate + Isopentenyl diphosphate <=> Diphosphate + Geranylgeranyl diphosphate (R02061, EC 2.5.1.29). Catalysed by geranylgeranyl diphosphate synthase, type II: ODZ84_19965.

Reaction sequence 8 (genes listed for only part of it)
1) Pyruvate <=> (S)-2-Acetolactate. (S)-2-Acetolactate + CO2 <=> 2 Pyruvate (R00226, EC 2.2.1.6). Catalysed by acetolactate synthase I/II/III large subunit: ilvB (ODZ84_01360); acetolactate synthase I/III small subunit: ilvN (ODZ84_01365).
2) (S)-2-Acetolactate <=> 3-Hydroxy-3-methyl-2-oxobutanoic acid (R05071, EC 1.1.1.86). Catalysed by ketol-acid reductoisomerase: ilvC (ODZ84_01370).
3) 3-Hydroxy-3-methyl-2-oxobutanoic acid <=> (R)-2,3-Dihydroxy-3-methylbutanoate. (R)-2,3-Dihydroxy-3-methylbutanoate + NADP+ <=> 3-Hydroxy-3-methyl-2-oxobutanoic acid + NADPH + H+ (R04440, EC 1.1.1.86). Catalysed by ketol-acid reductoisomerase: ilvC.
  Alternative to steps 2-3: (S)-2-Acetolactate => (R)-2,3-Dihydroxy-3-methylbutanoate. (R)-2,3-Dihydroxy-3-methylbutanoate + NADP+ <=> (S)-2-Acetolactate + NADPH + H+ (R04439, EC 1.1.1.86). Catalysed by ketol-acid reductoisomerase: ilvC.
4) (R)-2,3-Dihydroxy-3-methylbutanoate <=> 3-Methyl-2-oxobutanoic acid. Reaction R04441. No gene is listed for this step.
5) 3-Methyl-2-oxobutanoic acid <=> L-Valine. L-Valine + 2-Oxoglutarate <=> 3-Methyl-2-oxobutanoic acid + L-Glutamate (R01214, EC 2.6.1.42). Catalysed by branched-chain amino acid aminotransferase: ODZ84_00785, ODZ84_01350.
6) New starting compound: 2-Oxobutanoate <=> (S)-2-Aceto-2-hydroxybutanoate. Pyruvate + 2-Oxobutanoate <=> (S)-2-Aceto-2-hydroxybutanoate + CO2 (R08648, EC 2.2.1.6). Catalysed by acetolactate synthase I/II/III large subunit: ilvB; acetolactate synthase I/III small subunit: ilvN.
7) (S)-2-Aceto-2-hydroxybutanoate <=> (R)-3-Hydroxy-3-methyl-2-oxopentanoate (R05069, EC 1.1.1.86). Catalysed by ketol-acid reductoisomerase: ilvC.
8) (R)-3-Hydroxy-3-methyl-2-oxopentanoate <=> (R)-2,3-Dihydroxy-3-methylpentanoate. (R)-2,3-Dihydroxy-3-methylpentanoate + NADP+ <=> (R)-3-Hydroxy-3-methyl-2-oxopentanoate + NADPH + H+ (R05068, EC 1.1.1.86). Catalysed by ketol-acid reductoisomerase: ilvC.
9) (R)-2,3-Dihydroxy-3-methylpentanoate <=> (S)-3-Methyl-2-oxopentanoic acid. Reaction R05070. No gene is listed for this step.
10) (S)-3-Methyl-2-oxopentanoic acid <=> L-Isoleucine. L-Isoleucine + 2-Oxoglutarate <=> (S)-3-Methyl-2-oxopentanoic acid + L-Glutamate (R02199, EC 2.6.1.42). Catalysed by branched-chain amino acid aminotransferase: ODZ84_00785, ODZ84_01350.

Reaction sequence 9 (genes listed for only part of it)
1) GTP <=> 2,5-Diamino-6-(5-phospho-D-ribosylamino)pyrimidin-4(3H)-one. GTP + 4 H2O <=> Formate + 2,5-Diamino-6-(5-phospho-D-ribosylamino)pyrimidin-4(3H)-one + 2 Orthophosphate (R00425, EC 3.5.4.25). Catalysed by GTP cyclohydrolase II: ribA (ODZ84_06470), ribA (ODZ84_16770); 3,4-dihydroxy 2-butanone 4-phosphate synthase / GTP cyclohydrolase II: ribB (ODZ84_10075).
2) 2,5-Diamino-6-(5-phospho-D-ribosylamino)pyrimidin-4(3H)-one <=> 5-Amino-6-(5'-phosphoribosylamino)uracil. 2,5-Diamino-6-(5-phospho-D-ribosylamino)pyrimidin-4(3H)-one + H2O <=> 5-Amino-6-(5'-phosphoribosylamino)uracil + Ammonia (R03459, EC 3.5.4.26). Catalysed by diaminohydroxyphosphoribosylaminopyrimidine deaminase / 5-amino-6-(5-phosphoribosylamino)uracil reductase: ribD (ODZ84_17795).
3) 5-Amino-6-(5'-phosphoribosylamino)uracil <=> 5-Amino-6-(5'-phospho-D-ribitylamino)uracil. 5-Amino-6-(5'-phospho-D-ribitylamino)uracil + NADP+ <=> 5-Amino-6-(5'-phosphoribosylamino)uracil + NADPH + H+ (R03458, EC 1.1.1.193). Catalysed by diaminohydroxyphosphoribosylaminopyrimidine deaminase / 5-amino-6-(5-phosphoribosylamino)uracil reductase: ribD.
4) 5-Amino-6-(5'-phospho-D-ribitylamino)uracil <=> 5-Amino-6-(1-D-ribitylamino)uracil. Reaction R07280. No gene is listed for this step.
5) New starting compound: D-Ribulose 5-phosphate <=> L-3,4-Dihydroxybutan-2-one 4-phosphate. D-Ribulose 5-phosphate <=> L-3,4-Dihydroxybutan-2-one 4-phosphate + Formate (R07281, EC 4.1.99.12). Catalysed by 3,4-dihydroxy 2-butanone 4-phosphate synthase: ribB (ODZ84_05660); 3,4-dihydroxy 2-butanone 4-phosphate synthase / GTP cyclohydrolase II: ribB.
6) 5-Amino-6-(1-D-ribitylamino)uracil + L-3,4-Dihydroxybutan-2-one 4-phosphate <=> 6,7-Dimethyl-8-(D-ribityl)lumazine. 5-Amino-6-(1-D-ribitylamino)uracil + L-3,4-Dihydroxybutan-2-one 4-phosphate <=> 6,7-Dimethyl-8-(D-ribityl)lumazine + 2 H2O + Orthophosphate (R04457, EC 2.5.1.78). Catalysed by 6,7-dimethyl-8-ribityllumazine synthase: ribH (ODZ84_14800).
7) 6,7-Dimethyl-8-(D-ribityl)lumazine <=> Riboflavin. 2 6,7-Dimethyl-8-(D-ribityl)lumazine <=> Riboflavin + 5-Amino-6-(1-D-ribitylamino)uracil (R00066, EC 2.5.1.9). Catalysed by riboflavin synthase: ODZ84_11950.
8) Riboflavin <=> FMN. ATP + Riboflavin <=> ADP + FMN (R00549, EC 2.7.1.26). Catalysed by riboflavin kinase / FMN adenylyltransferase: ODZ84_02660.
9) FMN <=> FAD. ATP + FMN <=> Diphosphate + FAD (R00161, EC 2.7.7.2). Catalysed by riboflavin kinase / FMN adenylyltransferase: ODZ84_02660.

Reaction sequence 10 (genes listed for only part of it)
1) Chorismate <=> Isochorismate (R01717, EC 5.4.4.2). Catalysed by isochorismate synthase: ODZ84_07955.
2) Isochorismate <=> 2-Succinyl-5-enolpyruvyl-6-hydroxy-3-cyclohexene-1-carboxylate. Isochorismate + 2-Oxoglutarate <=> 2-Succinyl-5-enolpyruvyl-6-hydroxy-3-cyclohexene-1-carboxylate + CO2 (R08165, EC 2.2.1.9). Catalysed by 2-succinyl-5-enolpyruvyl-6-hydroxy-3-cyclohexene-1-carboxylate synthase: menD (ODZ84_13485).
3) 2-Succinyl-5-enolpyruvyl-6-hydroxy-3-cyclohexene-1-carboxylate <=> (1R,6R)-6-Hydroxy-2-succinylcyclohexa-2,4-diene-1-carboxylate. Reaction R08166. No gene is listed for this step.
4) (1R,6R)-6-Hydroxy-2-succinylcyclohexa-2,4-diene-1-carboxylate <=> 2-Succinylbenzoate. 2-Succinylbenzoate + H2O <=> (1R,6R)-6-Hydroxy-2-succinylcyclohexa-2,4-diene-1-carboxylate (R04031, EC 4.2.1.113). Catalysed by o-succinylbenzoate synthase: menC (ODZ84_08115).
5) 2-Succinylbenzoate <=> 2-Succinylbenzoyl-CoA. ATP + 2-Succinylbenzoate + CoA <=> AMP + Diphosphate + 2-Succinylbenzoyl-CoA (R04030, EC 6.2.1.26). Catalysed by o-succinylbenzoate---CoA ligase: ODZ84_10555.
6) 2-Succinylbenzoyl-CoA <=> 1,4-Dihydroxy-2-naphthoyl-CoA. 2-Succinylbenzoyl-CoA <=> 1,4-Dihydroxy-2-naphthoyl-CoA + H2O (R07263, EC 4.1.3.36). Catalysed by naphthoate synthase: ODZ84_02745.
7) 1,4-Dihydroxy-2-naphthoyl-CoA <=> 1,4-Dihydroxy-2-naphthoate. 1,4-Dihydroxy-2-naphthoyl-CoA + H2O <=> 1,4-Dihydroxy-2-naphthoate + CoA (R07262, EC 3.1.2.28). Catalysed by 1,4-dihydroxy-2-naphthoyl-CoA hydrolase: ODZ84_07950.
8) 1,4-Dihydroxy-2-naphthoate + all-trans-Polyprenyl diphosphate <=> Demethylmenaquinol. all-trans-Polyprenyl diphosphate + 1,4-Dihydroxy-2-naphthoate <=> Demethylmenaquinol + Diphosphate + CO2 (R10757, EC 2.5.1.74). Catalysed by 1,4-dihydroxy-2-naphthoate polyprenyltransferase: menA (ODZ84_02740).
9) Demethylmenaquinol <=> Menaquinol. Demethylmenaquinol + S-Adenosyl-L-methionine <=> Menaquinol + S-Adenosyl-L-homocysteine (R09736, EC 2.1.1.163). Catalysed by demethylmenaquinone methyltransferase / 2-methoxy-6-polyprenyl-1,4-benzoquinol methylase: ubiE (ODZ84_21655).

Reaction sequence 11 (genes listed for only part of it)
1) L-Aspartate <=> 4-Phospho-L-aspartate. Reaction R00480 (ODZ84_08125, thrA, ODZ84_16625), as in step 1 of reaction sequence 3.
2) 4-Phospho-L-aspartate <=> L-Aspartate 4-semialdehyde. Reaction R02291 (ODZ84_15490), as in step 2 of reaction sequence 3.
3) L-Aspartate 4-semialdehyde <=> (2S,4S)-4-Hydroxy-2,3,4,5-tetrahydrodipicolinate. L-Aspartate 4-semialdehyde + Pyruvate <=> (2S,4S)-4-Hydroxy-2,3,4,5-tetrahydrodipicolinate + H2O (R10147, EC 4.3.3.7). Catalysed by 4-hydroxy-tetrahydrodipicolinate synthase: ODZ84_03440, dapA (ODZ84_18695).
4) (2S,4S)-4-Hydroxy-2,3,4,5-tetrahydrodipicolinate <=> 2,3,4,5-Tetrahydrodipicolinate. 2,3,4,5-Tetrahydrodipicolinate + NAD+ + H2O <=> (2S,4S)-4-Hydroxy-2,3,4,5-tetrahydrodipicolinate + NADH + H+ (R04198, EC 1.17.1.8). Catalysed by 4-hydroxy-tetrahydrodipicolinate reductase: dapB (ODZ84_20060). Alternatively: 2,3,4,5-Tetrahydrodipicolinate + NADP+ + H2O <=> (2S,4S)-4-Hydroxy-2,3,4,5-tetrahydrodipicolinate + NADPH + H+ (R04199, EC 1.17.1.8). Catalysed by 4-hydroxy-tetrahydrodipicolinate reductase: dapB.
5) 2,3,4,5-Tetrahydrodipicolinate <=> LL-2,6-Diaminoheptanedioate. Reaction R07613. No gene is listed for this step.
6) LL-2,6-Diaminoheptanedioate <=> meso-2,6-Diaminoheptanedioate (R02735, EC 5.1.1.7). Catalysed by diaminopimelate epimerase: dapF (ODZ84_22130).
7) meso-2,6-Diaminoheptanedioate <=> L-Lysine. meso-2,6-Diaminoheptanedioate <=> L-Lysine + CO2 (R00451, EC 4.1.1.20). Catalysed by diaminopimelate decarboxylase: lysA (ODZ84_13300).

Reaction sequence 12 (genes listed for only part of it)
1) L-Glutamate <=> L-Glutamyl-tRNA(Glu). Reaction R05578. No gene is listed for this step.
2) L-Glutamyl-tRNA(Glu) <=> (S)-4-Amino-5-oxopentanoate. L-Glutamyl-tRNA(Glu) + NADPH + H+ <=> (S)-4-Amino-5-oxopentanoate + tRNA(Glu) + NADP+ (R04109, EC 1.2.1.70). Catalysed by glutamyl-tRNA reductase: hemA (ODZ84_14935).
3) (S)-4-Amino-5-oxopentanoate <=> 5-Aminolevulinate. 5-Aminolevulinate <=> (S)-4-Amino-5-oxopentanoate (R02272, EC 5.4.3.8). Catalysed by glutamate-1-semialdehyde 2,1-aminomutase: hemL (ODZ84_08350).
4) 5-Aminolevulinate <=> Porphobilinogen. 2 5-Aminolevulinate <=> Porphobilinogen + 2 H2O (R00036, EC 4.2.1.24). Catalysed by porphobilinogen synthase: hemB (ODZ84_08895).
5) Porphobilinogen <=> Hydroxymethylbilane. 4 Porphobilinogen + H2O <=> Hydroxymethylbilane + 4 Ammonia (R00084, EC 2.5.1.61). Catalysed by hydroxymethylbilane synthase: hemC (ODZ84_14930).
6) Hydroxymethylbilane <=> Uroporphyrinogen III. Hydroxymethylbilane <=> Uroporphyrinogen III + H2O (R03165, EC 4.2.1.75). Catalysed by uroporphyrinogen-III synthase: ODZ84_14925, ODZ84_15290.
7) Uroporphyrinogen III <=> Coproporphyrinogen III. Reaction R03197. No gene is listed for this step.
8) Coproporphyrinogen III <=> Protoporphyrinogen IX. Coproporphyrinogen III + 2 S-Adenosyl-L-methionine <=> Protoporphyrinogen IX + 2 CO2 + 2 L-Methionine + 2 5'-Deoxyadenosine (R06895, EC 1.3.98.3). Catalysed by oxygen-independent coproporphyrinogen III oxidase: hemN (ODZ84_22160).
9) Protoporphyrinogen IX => Protoporphyrin. Protoporphyrinogen IX + 3 Acceptor <=> Protoporphyrin + 3 Reduced acceptor (R12605, EC 1.3.99.-). Catalysed by protoporphyrinogen IX oxidase: ODZ84_21365.
10) Protoporphyrin <=> Heme. Protoporphyrin + Fe2+ <=> Heme + 2 H+ (R00310, EC 4.98.1.1). Catalysed by protoporphyrin/coproporphyrin ferrochelatase: hemH (ODZ84_10120).

Reaction sequence 13 (genes listed for only part of it)
1) Phosphoenolpyruvate + D-Erythrose 4-phosphate <=> 2-Dehydro-3-deoxy-D-arabino-heptonate 7-phosphate. Reaction R01826. No gene is listed for this step.
2) 2-Dehydro-3-deoxy-D-arabino-heptonate 7-phosphate <=> 3-Dehydroquinate. 2-Dehydro-3-deoxy-D-arabino-heptonate 7-phosphate <=> 3-Dehydroquinate + Orthophosphate (R03083, EC 4.2.3.4). Catalysed by 3-dehydroquinate synthase: aroB (ODZ84_02090).
3) 3-Dehydroquinate <=> 3-Dehydroshikimate. 3-Dehydroquinate <=> 3-Dehydroshikimate + H2O (R03084, EC 4.2.1.10). Catalysed by 3-dehydroquinate dehydratase II: ODZ84_15855.
4) 3-Dehydroshikimate <=> Shikimate. Reaction R02413. No gene is listed for this step.
5) Shikimate <=> Shikimate 3-phosphate. ATP + Shikimate <=> ADP + Shikimate 3-phosphate (R02412, EC 2.7.1.71). Catalysed by shikimate kinase: ODZ84_18845.
6) Shikimate 3-phosphate <=> 5-O-(1-Carboxyvinyl)-3-phosphoshikimate. Phosphoenolpyruvate + Shikimate 3-phosphate <=> Orthophosphate + 5-O-(1-Carboxyvinyl)-3-phosphoshikimate (R03460, EC 2.5.1.19). Catalysed by 3-phosphoshikimate 1-carboxyvinyltransferase: ODZ84_12230.
7) 5-O-(1-Carboxyvinyl)-3-phosphoshikimate <=> Chorismate. 5-O-(1-Carboxyvinyl)-3-phosphoshikimate <=> Chorismate + Orthophosphate (R01714, EC 4.2.3.5). Catalysed by chorismate synthase: aroC (ODZ84_10300).

Reaction sequence 14 (genes listed for only part of it)
1) Acetyl-CoA <=> Acetoacetyl-CoA. 2 Acetyl-CoA <=> CoA + Acetoacetyl-CoA (R00238, EC 2.3.1.16, 2.3.1.9). Catalysed by acetyl-CoA C-acetyltransferase: ODZ84_02920, ODZ84_15165; acetyl-CoA acyltransferase: ODZ84_01505.
2) Acetoacetyl-CoA + Acetyl-CoA <=> (S)-3-Hydroxy-3-methylglutaryl-CoA. (S)-3-Hydroxy-3-methylglutaryl-CoA + CoA <=> Acetyl-CoA + H2O + Acetoacetyl-CoA (R01978, EC 2.3.3.10). Catalysed by hydroxymethylglutaryl-CoA synthase: ODZ84_08235.
3) (S)-3-Hydroxy-3-methylglutaryl-CoA <=> (R)-Mevalonate. Reaction R02082. No gene is listed for this step.
4) (R)-Mevalonate <=> (R)-5-Phosphomevalonate. ATP + (R)-Mevalonate <=> ADP + (R)-5-Phosphomevalonate (R02245, EC 2.7.1.36). Catalysed by mevalonate kinase: ODZ84_02900.
5) (R)-5-Phosphomevalonate <=> (R)-5-Diphosphomevalonate. Reaction R03245. No gene is listed for this step.
6) (R)-5-Diphosphomevalonate <=> Isopentenyl diphosphate. ATP + (R)-5-Diphosphomevalonate <=> ADP + Orthophosphate + Isopentenyl diphosphate + CO2 (R01121, EC 4.1.1.33). Catalysed by diphosphomevalonate decarboxylase: ODZ84_07820.
7) Isopentenyl diphosphate <=> Dimethylallyl diphosphate (R01123, EC 5.3.3.2). Catalysed by isopentenyl-diphosphate Delta-isomerase: idi (ODZ84_21775).

Reaction sequence 15 (genes listed for only part of it)
1) Acetyl-CoA + Oxaloacetate <=> Citrate. Citrate + CoA <=> Acetyl-CoA + H2O + Oxaloacetate (R00351, EC 2.3.3.1). Catalysed by citrate synthase: ODZ84_16460.
2) Citrate <=> cis-Aconitate. Citrate <=> cis-Aconitate + H2O (R01325, EC 4.2.1.3). Catalysed by aconitate hydratase: ODZ84_12785; aconitate hydratase 2 / 2-methylisocitrate dehydratase: ODZ84_12780.
3) cis-Aconitate <=> Isocitrate. Isocitrate <=> cis-Aconitate + H2O (R01900, EC 4.2.1.3). Catalysed by aconitate hydratase: ODZ84_12785; aconitate hydratase 2 / 2-methylisocitrate dehydratase: ODZ84_12780.
4) Isocitrate <=> Glyoxylate. Reaction R00479. No gene is listed for this step.
5) Acetyl-CoA + Glyoxylate => (S)-Malate. Reaction R00472 or R00473 then R10612. No gene is listed for this step.
6) (S)-Malate <=> Oxaloacetate. (S)-Malate + NAD+ <=> Oxaloacetate + NADH + H+ (R00342, EC 1.1.1.37). Catalysed by malate dehydrogenase: ODZ84_08555.

Reaction sequence 16 (genes listed for only part of it)
1) L-Valine <=> 3-Methyl-2-oxobutanoic acid. Reaction R01214 (ODZ84_00785, ODZ84_01350), as in step 5 of reaction sequence 8.
2) 3-Methyl-2-oxobutanoic acid <=> 2-Dehydropantoate. 5,10-Methylenetetrahydrofolate + 3-Methyl-2-oxobutanoic acid + H2O <=> Tetrahydrofolate + 2-Dehydropantoate (R01226, EC 2.1.2.11). Catalysed by 3-methyl-2-oxobutanoate hydroxymethyltransferase: panB (ODZ84_12845).
3) 2-Dehydropantoate <=> (R)-Pantoate. Reaction R02472. No gene is listed for this step.
4) New starting compound: L-Aspartate <=> beta-Alanine. L-Aspartate <=> beta-Alanine + CO2 (R00489, EC 4.1.1.11). Catalysed by aspartate 1-decarboxylase: ODZ84_09445.
5) (R)-Pantoate + beta-Alanine <=> Pantothenate. ATP + (R)-Pantoate + beta-Alanine <=> AMP + Diphosphate + Pantothenate (R02473, EC 6.3.2.1). Catalysed by pantoate--beta-alanine ligase: panC (ODZ84_18870).

Reaction sequence 17 (genes listed for only part of it)
1) Ammonia <=> L-Glutamine. ATP + L-Glutamate + Ammonia <=> ADP + Orthophosphate + L-Glutamine (R00253, EC 6.3.1.2). Catalysed by glutamine synthetase: ODZ84_15040.
2) L-Glutamine <=> Carbamoyl phosphate. 2 ATP + L-Glutamine + HCO3- + H2O <=> 2 ADP + Orthophosphate + L-Glutamate + Carbamoyl phosphate (R00575, EC 6.3.5.5). Catalysed by carbamoyl-phosphate synthase large subunit: carB (ODZ84_22345); carbamoyl-phosphate synthase small subunit: ODZ84_22335.
3) Carbamoyl phosphate <=> L-Citrulline. Reaction R01398. No gene is listed for this step.
4) L-Citrulline <=> N-(L-Arginino)succinate. ATP + L-Citrulline + L-Aspartate <=> AMP + Diphosphate + N-(L-Arginino)succinate (R01954, EC 6.3.4.5). Catalysed by argininosuccinate synthase: argG (ODZ84_22290).
5) N-(L-Arginino)succinate <=> L-Arginine. N-(L-Arginino)succinate <=> Fumarate + L-Arginine (R01086, EC 4.3.2.1). Catalysed by argininosuccinate lyase: argH (ODZ84_22320).
6) L-Arginine <=> CO2 + Ammonia. Reaction R13308. No gene is listed for this step.

Reaction sequence 18
1) Chorismate <=> Prephenate (R01715, EC 5.4.99.5). Catalysed by chorismate mutase: aroQ (ODZ84_11460); chorismate mutase: ODZ84_00735.
2) Prephenate <=> Phenylpyruvate. Prephenate <=> Phenylpyruvate + H2O + CO2 (R01373, EC 4.2.1.51). Catalysed by prephenate dehydratase: ODZ84_15045, pheA (ODZ84_21830).
3) Phenylpyruvate <=> L-Phenylalanine. L-Phenylalanine + 2-Oxoglutarate <=> Phenylpyruvate + L-Glutamate (R00694, EC 2.6.1.1, 2.6.1.9). Catalysed by aspartate aminotransferase: ODZ84_00875, ODZ84_02695, ODZ84_09990; histidinol-phosphate aminotransferase: hisC.

Reaction sequence 19 (genes listed for only part of it)
1) D-Glucose 1-phosphate <=> ADP-glucose. ATP + D-Glucose 1-phosphate <=> Diphosphate + ADP-glucose (R00948, EC 2.7.7.27). Catalysed by glucose-1-phosphate adenylyltransferase: ODZ84_03225.
2) ADP-glucose <=> Amylose. ADP-glucose + Amylose <=> ADP + Amylose (R02421, EC 2.4.1.21). Catalysed by starch synthase: ODZ84_03235, ODZ84_18875.
3) Amylose <=> Starch (R02110, EC 2.4.1.18). Catalysed by 1,4-alpha-glucan branching enzyme: glgB (ODZ84_03240).
4) Starch <=> Maltodextrin. Reaction R11261. No gene is listed for this step.
5) Maltodextrin <=> 1-alpha-D-[(1->4)-alpha-D-Glucosyl](n-1)-alpha-D-glucopyranoside. Reaction R01824. No gene is listed for this step.
6) 1-alpha-D-[(1->4)-alpha-D-Glucosyl](n-1)-alpha-D-glucopyranoside <=> alpha,alpha-Trehalose. Reaction R11256. No gene is listed for this step.

Reaction sequence 20 (genes listed for only part of it)
1) Lycopene <=> gamma-Carotene. Reaction R05341. No gene is listed for this step.
2) gamma-Carotene <=> beta-Carotene. Reaction R03824. No gene is listed for this step.
3) beta-Carotene <=> beta-Cryptoxanthin. beta-Carotene + 2 Reduced ferredoxin + H+ + Oxygen <=> beta-Cryptoxanthin + 2 Oxidized ferredoxin + H2O (R07558, EC 1.14.15.24). Catalysed by beta-carotene 3-hydroxylase: ODZ84_06660.
4) beta-Cryptoxanthin <=> Zeaxanthin. beta-Cryptoxanthin + 2 Reduced ferredoxin + H+ + Oxygen <=> Zeaxanthin + 2 Oxidized ferredoxin + H2O (R07559, EC 1.14.15.24). Catalysed by beta-carotene 3-hydroxylase: ODZ84_06660.

Further reactions
  3-Oxo-OPC8-CoA <=> OPC6-CoA. OPC6-CoA + Acetyl-CoA <=> CoA + 3-Oxo-OPC8-CoA (R07891, EC 2.3.1.16). Catalysed by acetyl-CoA acyltransferase: ODZ84_01505.
  3-Oxo-OPC6-CoA <=> OPC4-CoA. OPC4-CoA + Acetyl-CoA <=> CoA + 3-Oxo-OPC6-CoA (R07895, EC 2.3.1.16). Catalysed by acetyl-CoA acyltransferase: ODZ84_01505.
  3-Oxo-OPC4-CoA <=> (+)-7-Isojasmonic acid CoA. (+)-7-Isojasmonic acid CoA + Acetyl-CoA <=> CoA + 3-Oxo-OPC4-CoA (R07899, EC 2.3.1.16). Catalysed by acetyl-CoA acyltransferase: ODZ84_01505.
  (S)-3-Hydroxy-3-methylglutaryl-CoA <=> (R)-Mevalonate. (R)-Mevalonate + CoA + 2 NAD+ <=> (S)-3-Hydroxy-3-methylglutaryl-CoA + 2 NADH + 2 H+ (R02081, EC 1.1.1.88). Catalysed by hydroxymethylglutaryl-CoA reductase: ODZ84_10445.
  Hydrogen peroxide <=> Oxygen. 2 Hydrogen peroxide <=> Oxygen + 2 H2O (R00009, EC 1.11.1.6). Catalysed by catalase: ODZ84_03435, ODZ84_06545, ODZ84_09400, ODZ84_12715.
  Glycine <=> L-Serine. 5,10-Methylenetetrahydrofolate + Glycine + H2O <=> Tetrahydrofolate + L-Serine (R00945, EC 2.1.2.1). Catalysed by glycine hydroxymethyltransferase: ODZ84_09165.
  Hydroxypyruvate <=> D-Glycerate. D-Glycerate + NAD+ <=> Hydroxypyruvate + NADH + H+ (R01388, EC 1.1.1.26). Catalysed by glyoxylate reductase: ODZ84_04585.
  Glycine <=> Ammonia. Glycine + Tetrahydrofolate + NAD+ <=> 5,10-Methylenetetrahydrofolate + Ammonia + CO2 + NADH + H+ (R01221, EC 1.4.1.27). Catalysed by glycine cleavage system P protein (glycine dehydrogenase): gcvP (ODZ84_04370); dihydrolipoyl dehydrogenase: lpdA (ODZ84_03480), lpdA (ODZ84_06800); glycine cleavage system T protein (aminomethyltransferase): gcvT (ODZ84_21765); glycine cleavage system H protein: gcvH (ODZ84_17295).
  2-Methoxy-6-all-trans-polyprenyl-1,4-benzoquinol <=> 5-Methoxy-2-methyl-3-(all-trans-polyprenyl)benzene-1,4-diol. S-Adenosyl-L-methionine + 2-Methoxy-6-all-trans-polyprenyl-1,4-benzoquinol <=> S-Adenosyl-L-homocysteine + 5-Methoxy-2-methyl-3-(all-trans-polyprenyl)benzene-1,4-diol (R09737, EC 2.1.1.201). Catalysed by demethylmenaquinone methyltransferase / 2-methoxy-6-polyprenyl-1,4-benzoquinol methylase: ubiE.
  3,4-Dihydroxy-L-phenylalanine <=> 4,5-seco-Dopa. 3,4-Dihydroxy-L-phenylalanine + Oxygen <=> 4,5-seco-Dopa (R08836, EC 1.13.11.-). Catalysed by 4,5-DOPA dioxygenase extradiol: ygiD (ODZ84_17435).
  D-Fructose 6-phosphate <=> D-Mannose 6-phosphate. D-Mannose 6-phosphate <=> D-Fructose 6-phosphate (R00772, EC 5.3.1.8). Catalysed by mannose-6-phosphate isomerase: ODZ84_15245.
  D-Mannose 6-phosphate <=> D-Mannose 1-phosphate (R01818, EC 5.4.2.8). Catalysed by phosphomannomutase: glmM (ODZ84_13920).
  D-Mannose 1-phosphate <=> GDP-mannose. GTP + D-Mannose 1-phosphate <=> Diphosphate + GDP-mannose (R00885, EC 2.7.7.13). Catalysed by mannose-1-phosphate guanylyltransferase: ODZ84_14415.
  L-Galactose <=> L-Galactono-1,4-lactone. L-Galactose + NAD+ <=> L-Galactono-1,4-lactone + NADH + H+ (R07675, EC 1.1.1.122). Catalysed by D-threo-aldose 1-dehydrogenase: ODZ84_02420.
  Anthraniloyl-CoA <=> 2-Methylquinolin-4-ol. Anthraniloyl-CoA + 2 Malonyl-CoA <=> 2-Methylquinolin-4-ol + 3 CO2 + 3 CoA (R12049, EC 2.3.1.-). Catalysed by acyl carrier protein: ODZ84_11570, ODZ84_12555, ODZ84_12615.

This pathway is Biosynthesis of secondary metabolites - Chryseobacterium fluminis.
KEGG pathway cflu01110
Class: Pathway map
